Pyrimidine catabolism in an organism or community that the file does not name
Subsystem of SRR9205802.asm1 (Gibbons-Lab/2021_microbiome_course_data), a genome-scale metabolic model of an organism or community that the file does not name. It holds 4 reactions and 2 genes.
The model file names no subsystems; reactions are grouped by the subsystem or pathway that their identifiers have in BiGG, VMH, KEGG or MetaCyc, so a group may be only a fragment of its pathway.

1. Dihydropyrimidinase (dihydrothymine), EC 3.5.2.2
   5,6-Dihydrothymine + H2O → 3-Ureidoisobutyrate + H+  (cytosol)
   Genes: k141_3_45

2. Beta-ureidopropionase (D-3-amino-isobutanoate forming)
   3-Ureidoisobutyrate + H2O + 2 H+ → D-3-Amino-isobutanoate + CO2 + Ammonium  (cytosol)

3. Dihydrouracil dehydrogenase (NADP), EC 1.3.1.2
   5,6-dihydrouracil + NADP+ ⇌ H+ + NADPH + Uracil  (cytosol)
   Genes: k141_3_41

4. Dihydrothymin dehydrogenase (NADP), EC 1.3.1.2
   5,6-Dihydrothymine + NADP+ ⇌ H+ + NADPH + Thymine  (cytosol)
   Genes: k141_3_41

Genes: k141_3_45, k141_3_41